Genome-scale model of Yarrowia lipolytica W29 (yhong075-sketch/iyali26_gem): Thiamine metabolism
Organism: Yarrowia lipolytica
9 reactions and 10 genes.

1. thiamin phosphatase, EC 3.1.3.-, 3.1.3.2
   H2O + TMP → phosphate + thiamine  (extracellular)
   Genes: YALI1_C09285g [YALI1C09285g] or (YALI1_A12688g [YALI1A12688g] and COBRAProtein92 [YALI1E32054g] and YALI1_E38701g [YALI1E38701g] and COBRAProtein94 [YALI1E41893g] and YALI1_F30289g [YALI1F30289g] and YALI1_F33143g [YALI1F33143g])

2. hydroxyethylthiazole kinase, EC 2.7.1.50
   ATP + 5-(2-hydroxyethyl)-4-methylthiazole → H+_p+1 + ADP + 4-methyl-5-(2-phosphonooxyethyl)thiazole  (cytoplasm)
   Genes: YALI1_C22186g [YALI1C22186g]

3. thiamine-phosphate diphosphorylase, EC 2.5.1.3
   H+_p+1 + 4-methyl-5-(2-phosphonooxyethyl)thiazole + 4-amino-2-methyl-5-diphosphomethylpyrimidine → diphosphate + TMP  (cytoplasm)
   Genes: YALI1_C22186g [YALI1C22186g]

4. thiamin phosphatase, EC 3.1.3.-, 3.1.3.1, 3.1.3.2, 3.1.3.100
   H2O + TMP → phosphate + thiamine  (cytoplasm)

5. thiamine diphosphokinase, EC 2.7.6.2
   ATP + thiamine → H+_p+1 + AMP + TDP  (cytoplasm)
   Genes: YALI1_E25443g [YALI1E25443g]

6. thiamine-diphosphate kinase, EC 2.7.6.2
   ATP + TDP → ADP + TTP  (cytoplasm)
   Genes: YALI1_E25443g [YALI1E25443g]

7. thiaminase, EC 3.5.99.2
   H2O + thiamine → H+_p+1 + 5-(2-hydroxyethyl)-4-methylthiazole + 4-amino-5-hydroxymethyl-2-methylpyrimidine  (cytoplasm)

8. hydroxymethylpyrimidine kinase (ATP), EC 2.7.1.49
   ATP + 4-amino-5-hydroxymethyl-2-methylpyrimidine → ADP + 4-amino-2-methyl-5-phosphomethylpyrimidine  (cytoplasm)
   Genes: YALI1_E05103g [YALI1E05103g]

9. phosphomethylpyrimidine kinase, EC 2.7.4.7
   ATP + 4-amino-2-methyl-5-phosphomethylpyrimidine → ADP + 4-amino-2-methyl-5-diphosphomethylpyrimidine  (cytoplasm)
   Genes: YALI1_E05103g [YALI1E05103g]